Cardiolipin Biosynthesis CL(13:0/i-17:0/i-19:0/i-24:0) (SMP0198384)

Organism: Homo sapiens
Category: Metabolic

Reactions among these elements
1. Dihydroxyacetone phosphate + NADH => Glycerol 3-phosphate + NAD; enzyme: Glycerol-3-phosphate dehydrogenase [NAD(+)], cytoplasmic (GPD1)

Proteins
Glycerol-3-phosphate dehydrogenase [NAD(+)], cytoplasmic (GPD1, P21695); 1-Acyl-sn-glycerol-3-phosphate acyltransferase epsilon (AGPAT5, Q9NUQ2); Phosphatidate cytidylyltransferase 2 (CDS2, O95674); CDP-diacylglycerol--glycerol-3-phosphate 3-phosphatidyltransferase, mitochondrial (PGS1, Q32NB8); Phosphatidylglycerophosphatase and protein-tyrosine phosphatase 1 (PTPMT1, Q8WUK0); Cardiolipin synthase (CRLS1, Q9UJA2); Glycerol-3-phosphate acyltransferase

Genes in the diagram
GPAM

Metabolites
CDP-DG(i-19:0/i-24:0); Coenzyme A; Cytidine monophosphate; Cytidine triphosphate; Dihydroxyacetone phosphate; Glycerol 3-phosphate; Hydrogen Ion; Isoheptadecanoyl-CoA; NAD; NADH; PG(16:0/16:0); Phosphate; Pyrophosphate; Tridecanoyl-CoA; Water

Summary
Cardiolipin (CL) is an important component of the inner mitochondrial membrane where it constitutes about 20% of the total lipid composition. It is essential for the optimal function of numerous enzymes that are involved in mitochondrial energy metabolism (Wikipedia). Cardiolipin biosynthesis occurs mainly in the mitochondria, but there also exists an alternative synthesis route for CDP-diacylglycerol that takes place in the endoplasmic reticulum. This second route may supplement this pathway. All membrane-localized enzymes are coloured dark green in the image. First, dihydroxyacetone phosphate (or glycerone phosphate) from glycolysis is used by the cytosolic enzyme glycerol-3-phosphate dehydrogenase [NAD(+)] to synthesize sn-glycerol 3-phosphate. Second, the mitochondrial outer membrane enzyme glycerol-3-phosphate acyltransferase esterifies an acyl-group to the sn-1 position of sn-glycerol 3-phosphate to form 1-acyl-sn-glycerol 3-phosphate (lysophosphatidic acid or LPA). Third, the enzyme 1-acyl-sn-glycerol-3-phosphate acyltransferase converts LPA into phosphatidic acid (PA or 1,2-diacyl-sn-glycerol 3-phosphate) by esterifying an acyl-group to the sn-2 position of the glycerol backbone. PA is then transferred to the inner mitochondrial membrane to continue cardiolipin synthesis. Fourth, magnesium-dependent phosphatidate cytidylyltransferase catalyzes the conversion of PA into CDP-diacylglycerol. Fifth, CDP-diacylglycerol--glycerol-3-phosphate 3-phosphatidyltransferase synthesizes phosphatidylglycerophosphate (PGP). Sixth, phosphatidylglycerophosphatase and protein-tyrosine phosphatase dephosphorylates PGP to form phosphatidylglycerol (PG). Last, cardiolipin synthase catalyzes the synthesis of cardiolipin by transferring a phosphatidyl group from a second CDP-diacylglycerol to PG. It requires a divalent metal cation cofactor.

References
PMID 16678169, PMID 21173190, PMID 22409430, PMID 18238778, PMID 16460752, PMID 24549054, PMID 7772607, PMID 14702039, PMID 17974005